Chloroalkane and chloroalkene degradation in Pseudomonas stutzeri (strain A1501)
Subsystem of Path2Models BMID000000141999, a genome-scale metabolic model of Pseudomonas stutzeri (strain A1501). It holds 8 reactions and 12 genes.
The model assigns no subsystems; reactions are grouped by the KEGG pathway of their KEGG reaction, so a group may be only a fragment of its pathway. Arrows are two-way because the pipeline did not curate directions.

1. reduced ferredoxin:acetylene oxidoreductase (ATP-hydrolysing) (MNXR10316_i), EC 1.18.6.1
   2 H(+) + reduced ferredoxin + H2O + ATP + acetylene <-> oxidized ferredoxin + ADP + phosphate + ethene  (intracellular)
   Genes: PST_1326 or PST_1327 or PST_1328 or PST_1355

2. trans-3-Chloro-2-propene-1-ol:NAD+ oxidoreductase (MNXR15972_i), EC 1.1.1.1
   H(+) + NADH(2-) + trans-3-Chloroallyl aldehyde <-> 3-chloroprop-2-en-1-ol + NAD(+)  (intracellular)
   Genes: PST_0312 or PST_1563 or PST_2239 or PST_4153

3. cis-3-chloro-2-propene-1-ol:NAD+ oxidoreductase (MNXR15973_i), EC 1.1.1.1
   H(+) + NADH(2-) + cis-3-Chloroallyl aldehyde <-> cis-3-chloroprop-2-en-1-ol + NAD(+)  (intracellular)
   Genes: PST_0312 or PST_1563 or PST_2239 or PST_4153

4. Chloroacetaldehyde:NAD+ oxidoreductase (MNXR16009_i), EC 1.2.1.-, 1.2.1.3
   2 H(+) + NADH(2-) + chloroacetate <-> chloroacetaldehyde + H2O + NAD(+)  (intracellular)
   Genes: PST_2071 or PST_3679

5. 2-chloroethanol:cytochrome c oxidoreductase (MNXR59819_i), EC 1.1.2.8
   2 H(+) + chloroacetaldehyde + 2 ferrocytochrome c <-> 2 ferricytochrome c + 2-chloroethanol  (intracellular)
   Genes: PST_2265 or PST_2270

6. 2-chloroethanol:cytochrome c oxidoreductase (MNXR61041_i), EC 1.1.2.7
   2 H(+) + 2 a reduced cytochrome cL + chloroacetaldehyde <-> 2-chloroethanol + 2 Cytochrome cL  (intracellular)
   Genes: PST_2265 or PST_2270

7. R05237 (MNXR15975_i), EC 1.2.1.3
   H2O + trans-3-Chloroallyl aldehyde <-> 2 H(+) + 3-chloroacrylate  (intracellular)
   Genes: PST_2071 or PST_3679

8. R05238 (MNXR59811_i), EC 1.2.1.3
   H2O + cis-3-Chloroallyl aldehyde <-> 2 H(+) + cis-3-Chloroacrylic acid  (intracellular)
   Genes: PST_2071 or PST_3679